Pseudomonas_SEED_model (davidarturolr/BCOM4102): Fructose and mannose metabolism
Organism: an organism or community that the file does not name
10 reactions and 12 genes.
The model file names no subsystems; reactions are grouped by the subsystem or pathway that their identifiers have in BiGG, VMH, KEGG or MetaCyc, so a group may be only a fragment of its pathway.

1. ATP:6-deoxy-L-galactose 1-phosphotransferase, EC 2.7.1.52
   ATP + L-Fucose <=> ADP + H+ + L-Fucose 1-phosphate  (cytosol_0)
   Genes: fig|6666666.757260.peg.128

2. D-Mannitol:NAD+ 2-oxidoreductase, EC 1.1.1.11, 1.1.1.124, 1.1.1.138
   NAD + D-Mannitol <=> NADH + H+ + D-Fructose  (cytosol_0)
   Genes: fig|6666666.757260.peg.2391

3. ATP:D-fructose 1-phosphotransferase, EC 2.7.1.3
   ATP + D-Fructose <=> ADP + H+ + D-fructose-1-phosphate  (cytosol_0)
   Genes: fig|6666666.757260.peg.5246

4. ATP:D-fructose-1-phosphate 6-phosphotransferase, EC 2.7.1.56
   ATP + D-fructose-1-phosphate <=> ADP + H+ + D-fructose-1,6-bisphosphate  (cytosol_0)
   Genes: unknown gene and fig|6666666.757260.peg.128

5. D-Fructose 1-phosphate D-glyceraldehyde-3-phosphate-lyase, EC 4.1.2.13
   D-fructose-1-phosphate <=> Glycerone-phosphate + D-Glyceraldehyde  (cytosol_0)
   Genes: fig|6666666.757260.peg.5091

6. ATP:D-glyceraldehyde 3-phosphotransferase, EC 2.7.1.28
   ATP + D-Glyceraldehyde <=> ADP + H+ + Glyceraldehyde3-phosphate  (cytosol_0)
   Genes: fig|6666666.757260.peg.5458 or fig|6666666.757260.peg.2712

7. D-Mannose 6-phosphate 1,6-phosphomutase, EC 5.4.2.8
   D-mannose-6-phosphate <=> D-Mannose1-phosphate  (cytosol_0)
   Genes: fig|6666666.757260.peg.5375

8. GTP:alpha-D-mannose-1-phosphate guanylyltransferase, EC 2.7.7.13
   GTP + D-Mannose1-phosphate <=> PPi + GDP-mannose  (cytosol_0)
   Genes: (fig|6666666.757260.peg.290 or fig|6666666.757260.peg.3627 or fig|6666666.757260.peg.1238) or (fig|6666666.757260.peg.3627 or fig|6666666.757260.peg.290 or fig|6666666.757260.peg.1238)

9. GDP mannose 4 6 hydro lyase GDP 4 dehydro 6 deoxy D mannose forming, EC 4.2.1.47
   GDP-mannose => H2O + GDP-4-dehydro-D-rhamnose  (cytosol_0)
   Genes: fig|6666666.757260.peg.1243

10. GDP-D-mannose:NAD+ 6-oxidoreductase, EC 1.1.1.132
   H2O + 2 NAD + GDP-mannose <=> 2 NADH + 3 H+ + GDP-D-mannuronate  (cytosol_0)
   Genes: fig|6666666.757260.peg.301 or fig|6666666.757260.peg.301